Metabolic pathways - Rhizobium sp. C104 (part 1 of 2)
KEGG pathway rhic01100
Organism: Rhizobium sp. C104 (Prokaryotes > Bacteria > Alphaproteobacteria > Rhizobium)
Derived from the reference map by orthology, which does not show that the pathway is active here.
Only part of this genome's gene assignments is listed here.
Class: Pathway map

## Pentose phosphate pathway, oxidative phase, glucose-6P => ribulose-5P (module M00006, complete in this genome)
1. beta-D-Glucose 6-phosphate <=> D-Glucono-1,5-lactone 6-phosphate. beta-D-Glucose 6-phosphate + NADP+ <=> D-Glucono-1,5-lactone 6-phosphate + NADPH + H+ (R02736, EC 1.1.1.363, 1.1.1.49). Catalysed by glucose-6-phosphate 1-dehydrogenase: zwf (MF410_15485). Alternatively: beta-D-Glucose 6-phosphate + NAD+ <=> D-Glucono-1,5-lactone 6-phosphate + NADH + H+ (R10907, EC 1.1.1.363). Catalysed by glucose-6-phosphate 1-dehydrogenase: zwf.
2. D-Glucono-1,5-lactone 6-phosphate <=> 6-Phospho-D-gluconate. D-Glucono-1,5-lactone 6-phosphate + H2O <=> 6-Phospho-D-gluconate (R02035, EC 3.1.1.31). Catalysed by 6-phosphogluconolactonase: pgl (MF410_15490).
3. 6-Phospho-D-gluconate <=> D-Ribulose 5-phosphate. 6-Phospho-D-gluconate + NADP+ <=> D-Ribulose 5-phosphate + CO2 + NADPH + H+ (R01528, EC 1.1.1.44). Catalysed by 6-phosphogluconate dehydrogenase: gndA (MF410_06285), gnd (MF410_22940). Alternatively: 6-Phospho-D-gluconate + NAD+ <=> D-Ribulose 5-phosphate + CO2 + NADH + H+ (R10221, EC 1.1.1.343). Catalysed by 6-phosphogluconate dehydrogenase: gndA, gnd.

## Lysine biosynthesis, succinyl-DAP pathway, aspartate => lysine (module M00016, complete in this genome)
1. L-Aspartate <=> 4-Phospho-L-aspartate. Reaction R00480.
2. 4-Phospho-L-aspartate <=> L-Aspartate 4-semialdehyde. Reaction R02291.
3. L-Aspartate 4-semialdehyde <=> (2S,4S)-4-Hydroxy-2,3,4,5-tetrahydrodipicolinate. Reaction R10147.
4. (2S,4S)-4-Hydroxy-2,3,4,5-tetrahydrodipicolinate <=> 2,3,4,5-Tetrahydrodipicolinate. 2,3,4,5-Tetrahydrodipicolinate + NAD+ + H2O <=> (2S,4S)-4-Hydroxy-2,3,4,5-tetrahydrodipicolinate + NADH + H+ (R04198, EC 1.17.1.8). Catalysed by 4-hydroxy-tetrahydrodipicolinate reductase: dapB (MF410_05570), dapB (MF410_18365). Alternatively: 2,3,4,5-Tetrahydrodipicolinate + NADP+ + H2O <=> (2S,4S)-4-Hydroxy-2,3,4,5-tetrahydrodipicolinate + NADPH + H+ (R04199, EC 1.17.1.8). Catalysed by 4-hydroxy-tetrahydrodipicolinate reductase: dapB.
5. 2,3,4,5-Tetrahydrodipicolinate <=> N-Succinyl-2-L-amino-6-oxoheptanedioate. Succinyl-CoA + 2,3,4,5-Tetrahydrodipicolinate + H2O <=> CoA + N-Succinyl-2-L-amino-6-oxoheptanedioate (R04365, EC 2.3.1.117). Catalysed by 2,3,4,5-tetrahydropyridine-2,6-dicarboxylate N-succinyltransferase: dapD (MF410_17030).
6. N-Succinyl-2-L-amino-6-oxoheptanedioate <=> N-Succinyl-LL-2,6-diaminoheptanedioate. Reaction R04475.
7. N-Succinyl-LL-2,6-diaminoheptanedioate <=> LL-2,6-Diaminoheptanedioate. N-Succinyl-LL-2,6-diaminoheptanedioate + H2O <=> Succinate + LL-2,6-Diaminoheptanedioate (R02734, EC 3.5.1.18). Catalysed by succinyl-diaminopimelate desuccinylase: dapE (MF410_17035).
8. LL-2,6-Diaminoheptanedioate <=> meso-2,6-Diaminoheptanedioate (R02735, EC 5.1.1.7). Catalysed by diaminopimelate epimerase: dapF (MF410_20355).
9. meso-2,6-Diaminoheptanedioate <=> L-Lysine. Reaction R00451.

## PreQ1 biosynthesis, GTP => 7-Aminomethyl-7-deazaguanine (module M00988, complete in this genome)
1. GTP <=> Formamidopyrimidine nucleoside triphosphate. Reaction R00428.
2. Formamidopyrimidine nucleoside triphosphate <=> 2,5-Diaminopyrimidine nucleoside triphosphate. Reaction R05046.
3. 2,5-Diaminopyrimidine nucleoside triphosphate <=> 2,5-Diamino-6-(5'-triphosphoryl-3',4'-trihydroxy-2'-oxopentyl)-amino-4-oxopyrimidine. Reaction R05048.
4. 2,5-Diamino-6-(5'-triphosphoryl-3',4'-trihydroxy-2'-oxopentyl)-amino-4-oxopyrimidine <=> 7,8-Dihydroneopterin 3'-triphosphate. Reaction R04639.
5. 7,8-Dihydroneopterin 3'-triphosphate <=> 6-Carboxy-5,6,7,8-tetrahydropterin. 7,8-Dihydroneopterin 3'-triphosphate + H2O <=> 6-Carboxy-5,6,7,8-tetrahydropterin + Acetaldehyde + Triphosphate (R09959, EC 4.1.2.50). Catalysed by 6-pyruvoyltetrahydropterin/6-carboxytetrahydropterin synthase: queD (MF410_21645).
6. 6-Carboxy-5,6,7,8-tetrahydropterin <=> 7-Carboxy-7-carbaguanine. 6-Carboxy-5,6,7,8-tetrahydropterin <=> 7-Carboxy-7-carbaguanine + Ammonia (R10002, EC 4.3.99.3). Catalysed by 7-carboxy-7-deazaguanine synthase: queE (MF410_21640).
7. 7-Carboxy-7-carbaguanine <=> 7-Cyano-7-carbaguanine. 2 ATP + Ammonia + 7-Carboxy-7-carbaguanine <=> 2 AMP + 2 Diphosphate + 7-Cyano-7-carbaguanine (R09978, EC 6.3.4.20). Catalysed by 7-cyano-7-deazaguanine synthase: queC (MF410_34155).
8. 7-Cyano-7-carbaguanine <=> 7-Aminomethyl-7-carbaguanine. 7-Aminomethyl-7-carbaguanine + 2 NADP+ <=> 7-Cyano-7-carbaguanine + 2 NADPH + 2 H+ (R07605, EC 1.7.1.13). Catalysed by 7-cyano-7-deazaguanine reductase: queF (MF410_02835).

## Phosphatidylcholine (PC) biosynthesis, PE => PC (module M00091, complete in this genome)
1. Phosphatidylethanolamine <=> Phosphatidyl-N-methylethanolamine. S-Adenosyl-L-methionine + Phosphatidylethanolamine <=> S-Adenosyl-L-homocysteine + Phosphatidyl-N-methylethanolamine (R02056, EC 2.1.1.17). Catalysed by phosphatidylethanolamine/phosphatidyl-N-methylethanolamine N-methyltransferase: MF410_12680, MF410_17585.
2. Phosphatidyl-N-methylethanolamine <=> Phosphatidyl-N-dimethylethanolamine. S-Adenosyl-L-methionine + Phosphatidyl-N-methylethanolamine <=> S-Adenosyl-L-homocysteine + Phosphatidyl-N-dimethylethanolamine (R03424, EC 2.1.1.71). Catalysed by phosphatidylethanolamine/phosphatidyl-N-methylethanolamine N-methyltransferase: MF410_12680, MF410_17585.
3. Phosphatidyl-N-dimethylethanolamine <=> Phosphatidylcholine. S-Adenosyl-L-methionine + Phosphatidyl-N-dimethylethanolamine <=> S-Adenosyl-L-homocysteine + Phosphatidylcholine (R01320, EC 2.1.1.71). Catalysed by phosphatidylethanolamine/phosphatidyl-N-methylethanolamine N-methyltransferase: MF410_12680, MF410_17585.

## Polyamine biosynthesis, arginine => ornithine => putrescine (module M00134, complete in this genome)
1. L-Arginine <=> L-Ornithine. L-Arginine + H2O <=> L-Ornithine + Urea (R00551, EC 3.5.3.1). Catalysed by arginase: rocF (MF410_20945).
2. L-Ornithine <=> Putrescine. L-Ornithine <=> Putrescine + CO2 (R00670, EC 4.1.1.17). Catalysed by ornithine decarboxylase: odc2 (MF410_22125).

## Proline degradation, proline => glutamate (module M00970, complete in this genome)
1. L-Proline <=> (S)-1-Pyrroline-5-carboxylate. L-Proline + Quinone <=> (S)-1-Pyrroline-5-carboxylate + Hydroquinone (R01253, EC 1.5.5.2). Catalysed by RHH-type transcriptional regulator, proline utilization regulon repressor / proline dehydrogenase / delta 1-pyrroline-5-carboxylate dehydrogenase: putA (MF410_28495).
2. (S)-1-Pyrroline-5-carboxylate <=> L-Glutamate 5-semialdehyde. L-Glutamate 5-semialdehyde <=> (S)-1-Pyrroline-5-carboxylate + H2O (R03314). Non-enzymatic.
3. L-Glutamate 5-semialdehyde <=> L-Glutamate. L-Glutamate 5-semialdehyde + NADP+ + H2O <=> L-Glutamate + NADPH + H+ (R13148, EC 1.2.1.88). Catalysed by RHH-type transcriptional regulator, proline utilization regulon repressor / proline dehydrogenase / delta 1-pyrroline-5-carboxylate dehydrogenase: putA.

## UDP-GlcNAc biosynthesis, prokaryotes, Fru-6P => UDP-GlcNAc (module M00909, complete in this genome)
1. D-Fructose 6-phosphate <=> D-Glucosamine 6-phosphate. Reaction R00768.
2. D-Glucosamine 6-phosphate <=> alpha-D-Glucosamine 1-phosphate. Reaction R02060.
3. alpha-D-Glucosamine 1-phosphate <=> N-Acetyl-alpha-D-glucosamine 1-phosphate. Acetyl-CoA + alpha-D-Glucosamine 1-phosphate <=> CoA + N-Acetyl-alpha-D-glucosamine 1-phosphate (R05332, EC 2.3.1.157). Catalysed by bifunctional UDP-N-acetylglucosamine pyrophosphorylase / glucosamine-1-phosphate N-acetyltransferase: glmU (MF410_08230).
4. N-Acetyl-alpha-D-glucosamine 1-phosphate <=> UDP-N-acetyl-alpha-D-glucosamine. UTP + N-Acetyl-alpha-D-glucosamine 1-phosphate <=> Diphosphate + UDP-N-acetyl-alpha-D-glucosamine (R00416, EC 2.7.7.23). Catalysed by bifunctional UDP-N-acetylglucosamine pyrophosphorylase / glucosamine-1-phosphate N-acetyltransferase: glmU.

## KDO2-lipid A biosynthesis, Raetz pathway, LpxL-LpxM type (module M00060, partly present)
1. UDP-N-acetyl-alpha-D-glucosamine <=> UDP-3-O-(3-hydroxytetradecanoyl)-N-acetylglucosamine. (3R)-3-Hydroxytetradecanoyl-[acyl-carrier protein] + UDP-N-acetyl-alpha-D-glucosamine <=> Acyl-carrier protein + UDP-3-O-(3-hydroxytetradecanoyl)-N-acetylglucosamine (R04567, EC 2.3.1.129). Catalysed by UDP-N-acetylglucosamine acyltransferase: lpxA (MF410_08860).
2. UDP-3-O-(3-hydroxytetradecanoyl)-N-acetylglucosamine <=> UDP-3-O-(3-hydroxytetradecanoyl)-D-glucosamine. UDP-3-O-(3-hydroxytetradecanoyl)-N-acetylglucosamine + H2O <=> UDP-3-O-(3-hydroxytetradecanoyl)-D-glucosamine + Acetate (R04587, EC 3.5.1.108). Catalysed by UDP-3-O-[3-hydroxymyristoyl] N-acetylglucosamine deacetylase: lpxC (MF410_04020).
3. UDP-3-O-(3-hydroxytetradecanoyl)-D-glucosamine <=> UDP-2,3-bis(3-hydroxytetradecanoyl)glucosamine. Reaction R04550.
4. UDP-2,3-bis(3-hydroxytetradecanoyl)glucosamine <=> Lipid X. Reaction R04549.
5. UDP-2,3-bis(3-hydroxytetradecanoyl)glucosamine + Lipid X <=> Lipid A disaccharide. UDP-2,3-bis(3-hydroxytetradecanoyl)glucosamine + Lipid X <=> UDP + Lipid A disaccharide (R04606, EC 2.4.1.182). Catalysed by lipid-A-disaccharide synthase: lpxB (MF410_08850).
6. Lipid A disaccharide <=> 2,3,2'3'-Tetrakis(3-hydroxytetradecanoyl)-D-glucosaminyl-1,6-beta-D-glucosamine 1,4'-bisphosphate. ATP + Lipid A disaccharide <=> ADP + 2,3,2'3'-Tetrakis(3-hydroxytetradecanoyl)-D-glucosaminyl-1,6-beta-D-glucosamine 1,4'-bisphosphate (R04657, EC 2.7.1.130). Catalysed by tetraacyldisaccharide 4'-kinase: lpxK (MF410_14585).
7. 2,3,2'3'-Tetrakis(3-hydroxytetradecanoyl)-D-glucosaminyl-1,6-beta-D-glucosamine 1,4'-bisphosphate <=> 3-Deoxy-D-manno-octulosonyl-lipid IV(A). 2,3,2'3'-Tetrakis(3-hydroxytetradecanoyl)-D-glucosaminyl-1,6-beta-D-glucosamine 1,4'-bisphosphate + CMP-3-deoxy-D-manno-octulosonate <=> 3-Deoxy-D-manno-octulosonyl-lipid IV(A) + CMP (R04658, EC 2.4.99.12). Catalysed by 3-deoxy-D-manno-octulosonic-acid transferase: waaA (MF410_14595).
8. 3-Deoxy-D-manno-octulosonyl-lipid IV(A) <=> KDO2-lipid IVA. 3-Deoxy-D-manno-octulosonyl-lipid IV(A) + CMP-3-deoxy-D-manno-octulosonate <=> KDO2-lipid IVA + CMP (R05074, EC 2.4.99.13). Catalysed by 3-deoxy-D-manno-octulosonic-acid transferase: waaA.
9. KDO2-lipid IVA <=> Lauroyl-KDO2-lipid IV(A). Reaction R05146.
10. Lauroyl-KDO2-lipid IV(A) <=> KDO2-lipid A. Reaction R05075.

## Heme biosynthesis, plants and bacteria, glutamate => heme (module M00121, partly present)
1. L-Glutamate <=> L-Glutamyl-tRNA(Glu). tRNA(Glu) + L-Glutamate + ATP <=> L-Glutamyl-tRNA(Glu) + Diphosphate + AMP (R05578, EC 6.1.1.17). Catalysed by glutamyl-tRNA synthetase: gltX (MF410_21980).
2. L-Glutamyl-tRNA(Glu) <=> (S)-4-Amino-5-oxopentanoate. Reaction R04109.
3. (S)-4-Amino-5-oxopentanoate <=> 5-Aminolevulinate. Reaction R02272.
4. 5-Aminolevulinate <=> Porphobilinogen. 2 5-Aminolevulinate <=> Porphobilinogen + 2 H2O (R00036, EC 4.2.1.24). Catalysed by porphobilinogen synthase: hemB (MF410_11320).
5. Porphobilinogen <=> Hydroxymethylbilane. 4 Porphobilinogen + H2O <=> Hydroxymethylbilane + 4 Ammonia (R00084, EC 2.5.1.61). Catalysed by hydroxymethylbilane synthase: hemC (MF410_20600).
6. Hydroxymethylbilane <=> Uroporphyrinogen III. Reaction R03165.
7. Uroporphyrinogen III <=> Coproporphyrinogen III. Uroporphyrinogen III <=> Coproporphyrinogen III + 4 CO2 (R03197, EC 4.1.1.37). Catalysed by uroporphyrinogen decarboxylase: hemE (MF410_19445).
8. Coproporphyrinogen III <=> Protoporphyrinogen IX. Coproporphyrinogen III + Oxygen <=> Protoporphyrinogen IX + 2 CO2 + 2 H2O (R03220, EC 1.3.3.3). Catalysed by coproporphyrinogen III oxidase: hemF (MF410_02945). Alternatively: Coproporphyrinogen III + 2 S-Adenosyl-L-methionine <=> Protoporphyrinogen IX + 2 CO2 + 2 L-Methionine + 2 5'-Deoxyadenosine (R06895, EC 1.3.98.3). Catalysed by oxygen-independent coproporphyrinogen III oxidase: hemN (MF410_32680).
9. Protoporphyrinogen IX <=> Protoporphyrin. Reaction R03222 or R09489 or R12605.
10. Protoporphyrin <=> Heme. Reaction R00310.

## Deoxyribonucleotide biosynthesis, ADP/GDP/CDP/UDP => dATP/dGTP/dCTP/dUTP (module M00053, partly present)
1. ADP <=> dADP. Reaction R02017.
2. dADP <=> dATP. ATP + dADP <=> ADP + dATP (R01137, EC 2.7.4.6). Catalysed by nucleoside-diphosphate kinase: ndk (MF410_11495).
3. New starting compound: GDP <=> dGDP. Reaction R02019.
4. dGDP <=> dGTP. ATP + dGDP <=> ADP + dGTP (R01857, EC 2.7.4.6). Catalysed by nucleoside-diphosphate kinase: ndk.
5. New starting compound: CDP <=> dCDP. Reaction R02024.
6. dCDP <=> dCTP. ATP + dCDP <=> ADP + dCTP (R02326, EC 2.7.4.6). Catalysed by nucleoside-diphosphate kinase: ndk.
7. New starting compound: UDP <=> dUDP. Reaction R02018.
8. dUDP <=> dUTP. ATP + dUDP <=> ADP + dUTP (R02331, EC 2.7.4.6). Catalysed by nucleoside-diphosphate kinase: ndk.

## Pyrimidine deoxyribonucleotide biosynthesis, UDP => dTTP (module M00938, partly present)
1. UDP <=> dUDP. Reaction R02018.
2. dUDP <=> dUTP. Reaction R02331 (ndk), as in step 8 of module M00053.
3. dUTP <=> dUMP. dUTP + H2O <=> dUMP + Diphosphate (R02100, EC 3.6.1.23). Catalysed by dUTP diphosphatase: dut (MF410_17480).
4. dUMP <=> dTMP. Reaction R02101 or R06613.
5. dTMP <=> dTDP. ATP + dTMP <=> ADP + dTDP (R02094, EC 2.7.4.9). Catalysed by dTMP kinase: tmk (MF410_07835).
6. dTDP <=> dTTP. ATP + dTDP <=> ADP + dTTP (R02093, EC 2.7.4.6). Catalysed by nucleoside-diphosphate kinase: ndk.

## Pyrimidine ribonucleotide biosynthesis, UMP => UDP/UTP,CDP/CTP (module M00052, partly present)
1. UMP <=> UDP. ATP + UMP <=> ADP + UDP (R00158, EC 2.7.4.22). Catalysed by uridylate kinase: pyrH (MF410_08900).
2. UDP <=> UTP. ATP + UDP <=> ADP + UTP (R00156, EC 2.7.4.6). Catalysed by nucleoside-diphosphate kinase: ndk.
3. UTP <=> CTP. Reaction R00571 or R00573.
4. CTP <=> CDP. ATP + CDP <=> ADP + CTP (R00570, EC 2.7.4.6). Catalysed by nucleoside-diphosphate kinase: ndk.

## Glycine cleavage system (module M00621, partly present)
1. Glycine + Lipoylprotein <=> [Protein]-S8-aminomethyldihydrolipoyllysine + CO2. Reaction R03425.
2. [Protein]-S8-aminomethyldihydrolipoyllysine + Tetrahydrofolate <=> Dihydrolipoylprotein + 5,10-Methylenetetrahydrofolate + Ammonia (R04125, EC 2.1.2.10). Catalysed by glycine cleavage system T protein (aminomethyltransferase): gcvT (MF410_07385).
3. Dihydrolipoylprotein <=> Lipoylprotein. Dihydrolipoylprotein + NAD+ <=> Lipoylprotein + NADH + H+ (R03815, EC 1.8.1.4). Catalysed by dihydrolipoyl dehydrogenase: lpdA (MF410_08780), lpdA (MF410_20725), lpdA (MF410_34865).
4. From the substrate of step 2: Glycine + Tetrahydrofolate <=> Ammonia + 5,10-Methylenetetrahydrofolate. Glycine + Tetrahydrofolate + NAD+ <=> 5,10-Methylenetetrahydrofolate + Ammonia + CO2 + NADH + H+ (R01221, EC 1.4.1.27). Catalysed by dihydrolipoyl dehydrogenase: lpdA; glycine cleavage system T protein (aminomethyltransferase): gcvT.

## Trehalose biosynthesis, D-glucose-1P => trehalose (module M00565, partly present)
1. D-Glucose 1-phosphate <=> ADP-glucose. ATP + D-Glucose 1-phosphate <=> Diphosphate + ADP-glucose (R00948, EC 2.7.7.27). Catalysed by glucose-1-phosphate adenylyltransferase: glgC (MF410_22340).
2. ADP-glucose <=> Amylose. ADP-glucose + Amylose <=> ADP + Amylose (R02421, EC 2.4.1.21). Catalysed by starch synthase: glgA (MF410_22335).
3. Amylose <=> Starch. Reaction R02110.
4. Starch <=> Maltodextrin. Reaction R11261.
5. Maltodextrin <=> 1-alpha-D-[(1->4)-alpha-D-Glucosyl](n-1)-alpha-D-glucopyranoside (R01824, EC 5.4.99.15). Catalysed by (1->4)-alpha-D-glucan 1-alpha-D-glucosylmutase: treY (MF410_26590).
6. 1-alpha-D-[(1->4)-alpha-D-Glucosyl](n-1)-alpha-D-glucopyranoside <=> alpha,alpha-Trehalose. Reaction R11256.

## Guanine ribonucleotide degradation, GMP => Urate (module M00959, partly present)
1. GMP <=> Guanosine. GMP + H2O <=> Guanosine + Orthophosphate (R01227, EC 3.1.3.5). Catalysed by 5'/3'-nucleotidase: surE (MF410_09410).
2. Guanosine <=> Guanine. Reaction R02147.
3. Guanine <=> Xanthine. Guanine + H2O <=> Xanthine + Ammonia (R01676, EC 3.5.4.3). Catalysed by guanine deaminase: guaD (MF410_02520).
4. Xanthine <=> Urate. Reaction R02103 or R02107.

## Further reactions
- Acetyl-[acyl-carrier protein] + Malonyl-[acyl-carrier protein] <=> Acetoacetyl-[acp]. Acetyl-[acyl-carrier protein] + Malonyl-[acyl-carrier protein] <=> Acetoacetyl-[acp] + CO2 + Acyl-carrier protein (R04355, EC 2.3.1.41). Catalysed by 3-oxoacyl-[acyl-carrier-protein] synthase I: fabB (MF410_18715).
- (3R)-3-Hydroxybutanoyl-[acyl-carrier protein] <=> But-2-enoyl-[acyl-carrier protein]. (3R)-3-Hydroxybutanoyl-[acyl-carrier protein] <=> But-2-enoyl-[acyl-carrier protein] + H2O (R04428, EC 4.2.1.59). Catalysed by 3-hydroxyacyl-[acyl-carrier protein] dehydratase / trans-2-decenoyl-[acyl-carrier protein] isomerase: fabA (MF410_18720).
- But-2-enoyl-[acyl-carrier protein] <=> Butyryl-[acp]. Butyryl-[acp] + NAD+ <=> But-2-enoyl-[acyl-carrier protein] + NADH + H+ (R04429, EC 1.3.1.9). Catalysed by enoyl-[acyl-carrier protein] reductase I: fabI (MF410_14085), fabI (MF410_18710).
- But-2-enoyl-[acyl-carrier protein] <=> Butyryl-[acp]. Butyryl-[acp] + NADP+ <=> But-2-enoyl-[acyl-carrier protein] + NADPH + H+ (R04430, EC 1.3.1.10). Catalysed by enoyl-[acyl-carrier protein] reductase I: fabI.
- Butyryl-[acp] + Malonyl-[acyl-carrier protein] <=> 3-Oxohexanoyl-[acp]. Butyryl-[acp] + Malonyl-[acyl-carrier protein] <=> 3-Oxohexanoyl-[acp] + CO2 + Acyl-carrier protein (R04952, EC 2.3.1.41). Catalysed by 3-oxoacyl-[acyl-carrier-protein] synthase I: fabB.
- (3R)-3-Hydroxyhexanoyl-[acyl-carrier protein] <=> trans-Hex-2-enoyl-[acp]. (3R)-3-Hydroxyhexanoyl-[acyl-carrier protein] <=> trans-Hex-2-enoyl-[acp] + H2O (R04954, EC 4.2.1.59). Catalysed by 3-hydroxyacyl-[acyl-carrier protein] dehydratase / trans-2-decenoyl-[acyl-carrier protein] isomerase: fabA.
- trans-Hex-2-enoyl-[acp] <=> Hexanoyl-[acp]. Hexanoyl-[acp] + NAD+ <=> trans-Hex-2-enoyl-[acp] + NADH + H+ (R04955, EC 1.3.1.9). Catalysed by enoyl-[acyl-carrier protein] reductase I: fabI.
- trans-Hex-2-enoyl-[acp] <=> Hexanoyl-[acp]. Hexanoyl-[acp] + NADP+ <=> trans-Hex-2-enoyl-[acp] + NADPH + H+ (R04956, EC 1.3.1.10). Catalysed by enoyl-[acyl-carrier protein] reductase I: fabI.
- Hexanoyl-[acp] + Malonyl-[acyl-carrier protein] <=> 3-Oxooctanoyl-[acp]. Hexanoyl-[acp] + Malonyl-[acyl-carrier protein] <=> 3-Oxooctanoyl-[acp] + CO2 + Acyl-carrier protein (R04957, EC 2.3.1.41). Catalysed by 3-oxoacyl-[acyl-carrier-protein] synthase I: fabB.
- (3R)-3-Hydroxyoctanoyl-[acyl-carrier protein] <=> trans-Oct-2-enoyl-[acp]. (3R)-3-Hydroxyoctanoyl-[acyl-carrier protein] <=> trans-Oct-2-enoyl-[acp] + H2O (R04537, EC 4.2.1.59). Catalysed by 3-hydroxyacyl-[acyl-carrier protein] dehydratase / trans-2-decenoyl-[acyl-carrier protein] isomerase: fabA.
- trans-Oct-2-enoyl-[acp] <=> Octanoyl-[acp]. Octanoyl-[acp] + NAD+ <=> trans-Oct-2-enoyl-[acp] + NADH + H+ (R04958, EC 1.3.1.9). Catalysed by enoyl-[acyl-carrier protein] reductase I: fabI.
- trans-Oct-2-enoyl-[acp] <=> Octanoyl-[acp]. Octanoyl-[acp] + NADP+ <=> trans-Oct-2-enoyl-[acp] + NADPH + H+ (R04959, EC 1.3.1.10). Catalysed by enoyl-[acyl-carrier protein] reductase I: fabI.
- Octanoyl-[acp] + Malonyl-[acyl-carrier protein] <=> 3-Oxodecanoyl-[acp]. Octanoyl-[acp] + Malonyl-[acyl-carrier protein] <=> 3-Oxodecanoyl-[acp] + CO2 + Acyl-carrier protein (R04960, EC 2.3.1.41). Catalysed by 3-oxoacyl-[acyl-carrier-protein] synthase I: fabB.
- (3R)-3-Hydroxydecanoyl-[acyl-carrier protein] <=> trans-Dec-2-enoyl-[acp]. (3R)-3-Hydroxydecanoyl-[acyl-carrier protein] <=> trans-Dec-2-enoyl-[acp] + H2O (R04535, EC 4.2.1.59). Catalysed by 3-hydroxyacyl-[acyl-carrier protein] dehydratase / trans-2-decenoyl-[acyl-carrier protein] isomerase: fabA.
- trans-Dec-2-enoyl-[acp] <=> Decanoyl-[acp]. Decanoyl-[acp] + NAD+ <=> trans-Dec-2-enoyl-[acp] + NADH + H+ (R04961, EC 1.3.1.9). Catalysed by enoyl-[acyl-carrier protein] reductase I: fabI.
- trans-Dec-2-enoyl-[acp] <=> Decanoyl-[acp]. Decanoyl-[acp] + NADP+ <=> trans-Dec-2-enoyl-[acp] + NADPH + H+ (R04962, EC 1.3.1.10). Catalysed by enoyl-[acyl-carrier protein] reductase I: fabI.
- Decanoyl-[acp] + Malonyl-[acyl-carrier protein] <=> 3-Oxododecanoyl-[acp]. Decanoyl-[acp] + Malonyl-[acyl-carrier protein] <=> 3-Oxododecanoyl-[acp] + CO2 + Acyl-carrier protein (R04963, EC 2.3.1.41). Catalysed by 3-oxoacyl-[acyl-carrier-protein] synthase I: fabB.
- (3R)-3-Hydroxydodecanoyl-[acyl-carrier protein] <=> trans-Dodec-2-enoyl-[acp]. (3R)-3-Hydroxydodecanoyl-[acyl-carrier protein] <=> trans-Dodec-2-enoyl-[acp] + H2O (R04965, EC 4.2.1.59). Catalysed by 3-hydroxyacyl-[acyl-carrier protein] dehydratase / trans-2-decenoyl-[acyl-carrier protein] isomerase: fabA.
- trans-Dodec-2-enoyl-[acp] <=> Dodecanoyl-[acyl-carrier protein]. Dodecanoyl-[acyl-carrier protein] + NAD+ <=> trans-Dodec-2-enoyl-[acp] + NADH + H+ (R04724, EC 1.3.1.9). Catalysed by enoyl-[acyl-carrier protein] reductase I: fabI.
- trans-Dodec-2-enoyl-[acp] <=> Dodecanoyl-[acyl-carrier protein]. Dodecanoyl-[acyl-carrier protein] + NADP+ <=> trans-Dodec-2-enoyl-[acp] + NADPH + H+ (R04725, EC 1.3.1.10). Catalysed by enoyl-[acyl-carrier protein] reductase I: fabI.
- Dodecanoyl-[acyl-carrier protein] + Malonyl-[acyl-carrier protein] <=> 3-Oxotetradecanoyl-[acp]. Dodecanoyl-[acyl-carrier protein] + Malonyl-[acyl-carrier protein] <=> 3-Oxotetradecanoyl-[acp] + CO2 + Acyl-carrier protein (R04726, EC 2.3.1.41). Catalysed by 3-oxoacyl-[acyl-carrier-protein] synthase I: fabB.
- (3R)-3-Hydroxytetradecanoyl-[acyl-carrier protein] <=> trans-Tetradec-2-enoyl-[acp]. (3R)-3-Hydroxytetradecanoyl-[acyl-carrier protein] <=> trans-Tetradec-2-enoyl-[acp] + H2O (R04568, EC 4.2.1.59). Catalysed by 3-hydroxyacyl-[acyl-carrier protein] dehydratase / trans-2-decenoyl-[acyl-carrier protein] isomerase: fabA.
- trans-Tetradec-2-enoyl-[acp] <=> Tetradecanoyl-[acp]. Tetradecanoyl-[acp] + NAD+ <=> trans-Tetradec-2-enoyl-[acp] + NADH + H+ (R04966, EC 1.3.1.9). Catalysed by enoyl-[acyl-carrier protein] reductase I: fabI.
- trans-Tetradec-2-enoyl-[acp] <=> Tetradecanoyl-[acp]. Tetradecanoyl-[acp] + NADP+ <=> trans-Tetradec-2-enoyl-[acp] + NADPH + H+ (R04967, EC 1.3.1.10). Catalysed by enoyl-[acyl-carrier protein] reductase I: fabI.
- Tetradecanoyl-[acp] + Malonyl-[acyl-carrier protein] <=> 3-Oxohexadecanoyl-[acp]. Tetradecanoyl-[acp] + Malonyl-[acyl-carrier protein] <=> 3-Oxohexadecanoyl-[acp] + CO2 + Acyl-carrier protein (R04968, EC 2.3.1.41). Catalysed by 3-oxoacyl-[acyl-carrier-protein] synthase I: fabB.
- (3R)-3-Hydroxypalmitoyl-[acyl-carrier protein] <=> trans-Hexadec-2-enoyl-[acp]. (3R)-3-Hydroxypalmitoyl-[acyl-carrier protein] <=> trans-Hexadec-2-enoyl-[acp] + H2O (R04544, EC 4.2.1.59). Catalysed by 3-hydroxyacyl-[acyl-carrier protein] dehydratase / trans-2-decenoyl-[acyl-carrier protein] isomerase: fabA.
- trans-Hexadec-2-enoyl-[acp] <=> Hexadecanoyl-[acp]. Hexadecanoyl-[acp] + NAD+ <=> trans-Hexadec-2-enoyl-[acp] + NADH + H+ (R04969, EC 1.3.1.9). Catalysed by enoyl-[acyl-carrier protein] reductase I: fabI.
- trans-Hexadec-2-enoyl-[acp] <=> Hexadecanoyl-[acp]. Hexadecanoyl-[acp] + NADP+ <=> trans-Hexadec-2-enoyl-[acp] + NADPH + H+ (R04970, EC 1.3.1.10). Catalysed by enoyl-[acyl-carrier protein] reductase I: fabI.
- Acetyl-CoA <=> Malonyl-CoA. ATP + Acetyl-CoA + HCO3- <=> ADP + Orthophosphate + Malonyl-CoA (R00742, EC 6.4.1.2). Catalysed by acetyl-CoA carboxylase, biotin carboxylase subunit: accC (MF410_09145), accC (MF410_35990); acetyl-CoA carboxylase carboxyl transferase subunit beta: accD (MF410_19335).
- (R)-Methylmalonyl-CoA <=> Succinyl-CoA (R00833, EC 5.4.99.2). Catalysed by methylmalonyl-CoA mutase: scpA (MF410_23425).
- Fumarate <=> (S)-Malate. (S)-Malate <=> Fumarate + H2O (R01082, EC 4.2.1.2). Catalysed by fumarate hydratase, class II: fumC (MF410_06765).
- Pyruvate <=> Phosphoenolpyruvate. ATP + Pyruvate + Orthophosphate <=> AMP + Phosphoenolpyruvate + Diphosphate (R00206, EC 2.7.9.1). Catalysed by pyruvate, orthophosphate dikinase: ppdK (MF410_13700).
- Pyruvate <=> Oxaloacetate. ATP + Pyruvate + HCO3- <=> ADP + Orthophosphate + Oxaloacetate (R00344, EC 6.4.1.1). Catalysed by pyruvate carboxylase: pyc (MF410_19900).
- Succinate <=> Succinyl-CoA. ATP + Succinate + CoA <=> ADP + Orthophosphate + Succinyl-CoA (R00405, EC 6.2.1.5). Catalysed by succinyl-CoA synthetase alpha subunit: sucD (MF410_20685); succinyl-CoA synthetase beta subunit: sucC (MF410_20675).
- 2-Oxoglutarate <=> L-Glutamate. L-Glutamate + NADP+ + H2O <=> 2-Oxoglutarate + Ammonia + NADPH + H+ (R00248, EC 1.4.1.13). Catalysed by glutamate synthase (NADPH) small chain: MF410_22510.
- 3-Phospho-D-glyceroyl phosphate <=> D-Glyceraldehyde 3-phosphate. D-Glyceraldehyde 3-phosphate + Orthophosphate + NAD+ <=> 3-Phospho-D-glyceroyl phosphate + NADH + H+ (R01061, EC 1.2.1.12). Catalysed by glyceraldehyde 3-phosphate dehydrogenase (phosphorylating): gap (MF410_22895).
- D-Glyceraldehyde 3-phosphate <=> Glycerone phosphate (R01015, EC 5.3.1.1). Catalysed by triosephosphate isomerase (TIM): tpiA (MF410_07675).
- D-Ribose 5-phosphate <=> D-Ribulose 5-phosphate (R01056, EC 5.3.1.6). Catalysed by ribose 5-phosphate isomerase A: rpiA (MF410_06785).
- 7,8-Dihydroneopterin <=> 6-(Hydroxymethyl)-7,8-dihydropterin. 7,8-Dihydroneopterin <=> Glycolaldehyde + 6-(Hydroxymethyl)-7,8-dihydropterin (R03504, EC 4.1.2.25). Catalysed by 7,8-dihydroneopterin aldolase/epimerase/oxygenase: folB (MF410_06985).
- 6-(Hydroxymethyl)-7,8-dihydropterin <=> 6-Hydroxymethyl-7,8-dihydropterin diphosphate. ATP + 6-(Hydroxymethyl)-7,8-dihydropterin <=> AMP + 6-Hydroxymethyl-7,8-dihydropterin diphosphate (R03503, EC 2.7.6.3). Catalysed by 2-amino-4-hydroxy-6-hydroxymethyldihydropteridine diphosphokinase: folK (MF410_06990).
- 6-(Hydroxymethyl)-7,8-dihydropterin <=> Dihydropteroate. 6-(Hydroxymethyl)-7,8-dihydropterin + 4-Aminobenzoate <=> Dihydropteroate + H2O (R03066, EC 2.5.1.15). Catalysed by dihydropteroate synthase: folP (MF410_06980).
- 6-Hydroxymethyl-7,8-dihydropterin diphosphate <=> Dihydropteroate. 6-Hydroxymethyl-7,8-dihydropterin diphosphate + 4-Aminobenzoate <=> Diphosphate + Dihydropteroate (R03067, EC 2.5.1.15). Catalysed by dihydropteroate synthase: folP.
- L-Methionine <=> S-Adenosyl-L-methionine. Orthophosphate + Diphosphate + S-Adenosyl-L-methionine <=> ATP + L-Methionine + H2O (R00177, EC 2.5.1.6). Catalysed by S-adenosylmethionine synthetase: metK (MF410_17280).
- Uroporphyrinogen III <=> Precorrin 2. 2 S-Adenosyl-L-methionine + Uroporphyrinogen III <=> 2 S-Adenosyl-L-homocysteine + Precorrin 2 (R03194, EC 2.1.1.107). Catalysed by uroporphyrin-III C-methyltransferase: cobA (MF410_06200).
- Cobalt-precorrin 4 <=> Cobalt-precorrin 5A. Cobalt-precorrin 4 + S-Adenosyl-L-methionine <=> Cobalt-precorrin 5A + S-Adenosyl-L-homocysteine (R05810, EC 2.1.1.271). Catalysed by precorrin-4/cobalt-precorrin-4 C11-methyltransferase: cobM (MF410_26500).
- Cobalt-dihydro-precorrin 6 <=> Cobalt-precorrin 7. Cobalt-dihydro-precorrin 6 + S-Adenosyl-L-methionine <=> Cobalt-precorrin 7 + S-Adenosyl-L-homocysteine + CO2 (R07774, EC 2.1.1.196). Catalysed by precorrin-6B C5,15-methyltransferase / cobalt-precorrin-6B C5,C15-methyltransferase: cbiE (MF410_26505).
- Cobalt-precorrin 7 <=> Cobalt-precorrin 8. Cobalt-precorrin 7 + S-Adenosyl-L-methionine <=> Cobalt-precorrin 8 + S-Adenosyl-L-homocysteine (R07775, EC 2.1.1.289). Catalysed by precorrin-6B C5,15-methyltransferase / cobalt-precorrin-6B C5,C15-methyltransferase: cbiE.
- 5'-Phosphoribosyl-N-formylglycinamide <=> 2-(Formamido)-N1-(5'-phosphoribosyl)acetamidine. ATP + 5'-Phosphoribosyl-N-formylglycinamide + L-Glutamine + H2O <=> ADP + Orthophosphate + 2-(Formamido)-N1-(5'-phosphoribosyl)acetamidine + L-Glutamate (R04463, EC 6.3.5.3). Catalysed by phosphoribosylformylglycinamidine synthase subunit PurS: purS (MF410_07200); phosphoribosylformylglycinamidine synthase subunit PurQ / glutaminase: purQ (MF410_07190); phosphoribosylformylglycinamidine synthase subunit PurL: purL (MF410_07165).
- 2-(Formamido)-N1-(5'-phosphoribosyl)acetamidine <=> Aminoimidazole ribotide. ATP + 2-(Formamido)-N1-(5'-phosphoribosyl)acetamidine <=> ADP + Orthophosphate + Aminoimidazole ribotide (R04208, EC 6.3.3.1). Catalysed by phosphoribosylformylglycinamidine cyclo-ligase: purM (MF410_11410).
- 1-(5'-Phosphoribosyl)-5-amino-4-imidazolecarboxamide <=> 1-(5'-Phosphoribosyl)-5-formamido-4-imidazolecarboxamide. 10-Formyltetrahydrofolate + 1-(5'-Phosphoribosyl)-5-amino-4-imidazolecarboxamide <=> Tetrahydrofolate + 1-(5'-Phosphoribosyl)-5-formamido-4-imidazolecarboxamide (R04560, EC 2.1.2.3). Catalysed by phosphoribosylaminoimidazolecarboxamide formyltransferase / IMP cyclohydrolase: purH (MF410_19545).
- 1-(5'-Phosphoribosyl)-5-formamido-4-imidazolecarboxamide <=> IMP. IMP + H2O <=> 1-(5'-Phosphoribosyl)-5-formamido-4-imidazolecarboxamide (R01127, EC 3.5.4.10). Catalysed by phosphoribosylaminoimidazolecarboxamide formyltransferase / IMP cyclohydrolase: purH.
- Pyruvate <=> (S)-2-Acetolactate. (S)-2-Acetolactate + CO2 <=> 2 Pyruvate (R00226, EC 2.2.1.6). Catalysed by acetolactate synthase I/III small subunit: ilvN (MF410_04490).
- 2-Oxobutanoate <=> (S)-2-Aceto-2-hydroxybutanoate. Pyruvate + 2-Oxobutanoate <=> (S)-2-Aceto-2-hydroxybutanoate + CO2 (R08648, EC 2.2.1.6). Catalysed by acetolactate synthase I/III small subunit: ilvN.
- Phosphoenolpyruvate <=> Pyruvate. ATP + Pyruvate <=> ADP + Phosphoenolpyruvate (R00200, EC 2.7.1.40). Catalysed by pyruvate kinase: pyk (MF410_22625).
- Precorrin 3A <=> Precorrin 3B. Precorrin 3A + Oxygen + NADH + H+ <=> Precorrin 3B + NAD+ + H2O (R05217, EC 1.14.13.83). Catalysed by precorrin-3B synthase: cobG (MF410_26530).
- Precorrin 4 <=> Precorrin 5. S-Adenosyl-L-methionine + Precorrin 4 <=> S-Adenosyl-L-homocysteine + Precorrin 5 (R05181, EC 2.1.1.133). Catalysed by precorrin-4/cobalt-precorrin-4 C11-methyltransferase: cobM.
- Precorrin 5 <=> Precorrin 6X. Precorrin 6X + Acetate + S-Adenosyl-L-homocysteine <=> Precorrin 5 + S-Adenosyl-L-methionine + H2O (R05219, EC 2.1.1.152). Catalysed by precorrin-6A synthase: cobF (MF410_26535).
- Precorrin 6Y <=> Precorrin 8X. 2 S-Adenosyl-L-methionine + Precorrin 6Y <=> 2 S-Adenosyl-L-homocysteine + Precorrin 8X + CO2 (R05149, EC 2.1.1.132). Catalysed by precorrin-6B C5,15-methyltransferase / cobalt-precorrin-6B C5,C15-methyltransferase: cbiE.
- Hydrogenobyrinate a,c diamide <=> Cob(II)yrinate a,c diamide. Hydrogenobyrinate a,c diamide + Cobalt ion + ATP + H2O <=> Cob(II)yrinate a,c diamide + Orthophosphate + ADP + H+ (R05227, EC 6.6.1.2). Catalysed by cobaltochelatase CobT: cobT (MF410_21130).
- L-Histidinol phosphate <=> L-Histidinol. L-Histidinol phosphate + H2O <=> L-Histidinol + Orthophosphate (R03013, EC 3.1.3.15). Catalysed by histidinol-phosphatase: hisN (MF410_22475).
- L-Histidinol <=> L-Histidinal. L-Histidinol + NAD+ <=> L-Histidinal + NADH + H+ (R03012, EC 1.1.1.23). Catalysed by histidinol dehydrogenase: hisD (MF410_16140).
- L-Histidinal <=> L-Histidine. L-Histidinal + H2O + NAD+ <=> L-Histidine + NADH + H+ (R01163, EC 1.1.1.23). Catalysed by histidinol dehydrogenase: hisD.
- Glycolate + Oxygen <=> Glyoxylate + Hydrogen peroxide (R00475, EC 1.1.3.15). Catalysed by glycolate dehydrogenase FAD-binding subunit: glcE (MF410_14790).
- Malonyl-[acp] methyl ester <=> 3-Ketoglutaryl-[acp] methyl ester. Malonyl-[acp] methyl ester + Malonyl-[acyl-carrier protein] <=> 3-Ketoglutaryl-[acp] methyl ester + CO2 + Acyl-carrier protein (R10115, EC 2.3.1.41). Catalysed by 3-oxoacyl-[acyl-carrier-protein] synthase I: fabB.
- Enoylglutaryl-[acp] methyl ester <=> Glutaryl-[acp] methyl ester. Enoylglutaryl-[acp] methyl ester + NADPH + H+ <=> Glutaryl-[acp] methyl ester + NADP+ (R10118, EC 1.3.1.10). Catalysed by enoyl-[acyl-carrier protein] reductase I: fabI.
- Glutaryl-[acp] methyl ester <=> 3-Ketopimeloyl-[acp] methyl ester. Glutaryl-[acp] methyl ester + Malonyl-[acyl-carrier protein] <=> 3-Ketopimeloyl-[acp] methyl ester + CO2 + Acyl-carrier protein (R10119, EC 2.3.1.41). Catalysed by 3-oxoacyl-[acyl-carrier-protein] synthase I: fabB.
- Enoylpimeloyl-[acp] methyl ester <=> Pimeloyl-[acyl-carrier protein] methyl ester. Enoylpimeloyl-[acp] methyl ester + NADPH + H+ <=> Pimeloyl-[acyl-carrier protein] methyl ester + NADP+ (R10122, EC 1.3.1.10). Catalysed by enoyl-[acyl-carrier protein] reductase I: fabI.
- GTP <=> 2,5-Diamino-6-(5-phospho-D-ribosylamino)pyrimidin-4(3H)-one. GTP + 4 H2O <=> Formate + 2,5-Diamino-6-(5-phospho-D-ribosylamino)pyrimidin-4(3H)-one + 2 Orthophosphate (R00425, EC 3.5.4.25). Catalysed by 3,4-dihydroxy 2-butanone 4-phosphate synthase / GTP cyclohydrolase II: ribB (MF410_14115).
- D-Ribulose 5-phosphate <=> L-3,4-Dihydroxybutan-2-one 4-phosphate. D-Ribulose 5-phosphate <=> L-3,4-Dihydroxybutan-2-one 4-phosphate + Formate (R07281, EC 4.1.99.12). Catalysed by 3,4-dihydroxy 2-butanone 4-phosphate synthase / GTP cyclohydrolase II: ribB.
- 2-Polyprenyl-6-hydroxyphenol <=> 2-Polyprenyl-6-methoxyphenol. 2-Polyprenyl-6-hydroxyphenol + S-Adenosyl-L-methionine <=> 2-Polyprenyl-6-methoxyphenol + S-Adenosyl-L-homocysteine (R08769, EC 2.1.1.222). Catalysed by 2-polyprenyl-6-hydroxyphenyl methylase / 3-demethylubiquinone-9 3-methyltransferase: ubiG (MF410_21450).
- 3-Demethylubiquinol <=> Ubiquinol. S-Adenosyl-L-methionine + 3-Demethylubiquinol <=> S-Adenosyl-L-homocysteine + Ubiquinol (R12657, EC 2.1.1.64). Catalysed by 2-polyprenyl-6-hydroxyphenyl methylase / 3-demethylubiquinone-9 3-methyltransferase: ubiG.
- D-Xylulose <=> D-Xylulose 5-phosphate. ATP + D-Xylulose <=> ADP + D-Xylulose 5-phosphate (R01639, EC 2.7.1.17). Catalysed by xylulokinase: xylB (MF410_22015).
- Cob(II)yrinate a,c diamide <=> Adenosyl cobyrinate a,c diamide. 2 ATP + 2 Cob(II)yrinate a,c diamide + [Reduced NADPH---hemoprotein reductase] <=> 2 Triphosphate + 2 Adenosyl cobyrinate a,c diamide + [Oxidized NADPH---hemoprotein reductase] (R12184, EC 2.5.1.17). Catalysed by cob(I)alamin adenosyltransferase: cobO (MF410_06170).
- Adenosyl cobyrinate hexaamide <=> Adenosyl cobinamide. ATP + Adenosyl cobyrinate hexaamide + (R)-1-Aminopropan-2-ol <=> ADP + Orthophosphate + Adenosyl cobinamide (R07302, EC 6.3.1.10). Catalysed by cobalamin biosynthesis protein CobC: cobD (MF410_06210).
- Adenosyl cobyrinate hexaamide <=> Adenosyl cobinamide phosphate. Adenosyl cobyrinate hexaamide + D-1-Aminopropan-2-ol O-phosphate + ATP <=> Adenosyl cobinamide phosphate + ADP + Orthophosphate (R06529, EC 6.3.1.10). Catalysed by cobalamin biosynthesis protein CobC: cobD.
